Alginate biosynthesis in an organism or community that the file does not name
Subsystem of SRR9205724.asm1 (Gibbons-Lab/2021_microbiome_course_data), a genome-scale metabolic model of an organism or community that the file does not name. It holds 4 reactions and 2 genes.
The model file names no subsystems; reactions are grouped by the subsystem or pathway that their identifiers have in BiGG, VMH, KEGG or MetaCyc, so a group may be only a fragment of its pathway.

1. GDP mannose 6 dehydrogenase (GDPMANNDH)
   GDP-D-mannose + H2O + 2 NAD+ → GDP D mannuronate + 3 H+ + 2 NADH  (cytosol)
   Genes: k141_47_248

2. Prealginate biosynthesis from KT2440 (PALGSKT)
   5 GDP D mannuronate [cytosol] + H2O [cytosol] → 5 GDP [cytosol] + 5 H+ [periplasm] + Prealginate KT2440 beta 1 4 linked copolymers of beta D mannuronic acid 5 units [periplasm]

3. O Acetylation of Alginate  5 units   acetyl coa dependent (ALGAC5)
   5 Acetyl-CoA [cytosol] + Prealginate KT2440 beta 1 4 linked copolymers of beta D mannuronic acid 5 units [periplasm] → Alginate 5 units of D mannuronate completelly acetylated [periplasm] + 5 CoA [cytosol]
   Genes: k141_123_7

4. Alginate secretion  AlgE dependent (ALGSex6)
   Alginate 5 units of D mannuronate completelly acetylated [periplasm] → Alginate 5 units of D mannuronate completelly acetylated [extracellular space]

Genes: k141_123_7, k141_47_248